Gut microbiome atlas model msp_0463: Reactions with no subsystem (part 2 of 3)
Organism: [Clostridium] sp. CAG:167 (metagenomic species pangenome msp_0463)
439 reactions.

- ATP + H+ + Palmitate + ACP <-> PPi + AMP + Palmitoyl-ACP in the cytosol. acyl-[acyl-carrier-protein] synthetase  (n-C16:0) (EC 6.2.1.20), no gene assigned.
- Palmitoyl-ACP + 1-hexadecanoyl-sn-glycerol 3-phosphate -> ACP + 1,2-dihexadecanoyl-sn-glycerol 3-phosphate in the cytosol. 1-hexadecanoyl-sn-glycerol 3-phosphate O-acyltransferase (n-C16:0) (EC 2.3.1.51), no gene assigned.
- ATP + H+ + ACP + hexadecenoate <-> PPi + AMP + Hexadecenoyl-ACP in the cytosol. acyl-[acyl-carrier-protein] synthetase  (n-C16:1) (EC 6.2.1.20), no gene assigned.
- Hexadecenoyl-ACP + 1-hexadec-9-enoyl-sn-glycerol 3-phosphate -> ACP + 1,2-dihexadec-9-enoyl-sn-glycerol 3-phosphate in the cytosol. 1-hexadec-7-enoyl-sn-glycerol 3-phosphate O-acyltransferase (n-C16:1) (EC 2.3.1.51), no gene assigned.
- ATP + H+ + ACP + octadecenoate -> PPi + AMP + Octadecenoyl-ACP in the cytosol. acyl-[acyl-carrier-protein] synthetase  (n-C18:1) (EC 6.2.1.20), no gene assigned.
- Octadecenoyl-ACP + 1-octadec-11-enoyl-sn-glycerol 3-phosphate <-> ACP + 1,2-dioctadec-11-enoyl-sn-glycerol 3-phosphate in the cytosol. 1-octadec-7-enoyl-sn-glycerol 3-phosphate O-acyltransferase (n-C18:1) (EC 2.3.1.51), no gene assigned.
- ATP + H+ + ddca + ACP <-> PPi + AMP + Dodecanoyl-ACP in the cytosol. acyl-[acyl-carrier-protein] synthetase  (n-C12:0) (EC 6.2.1.20), no gene assigned.
- Dodecanoyl-ACP + 1-dodecanoyl-sn-glycerol 3-phosphate -> ACP + 1,2-didodecanoyl-sn-glycerol 3-phosphate in the cytosol. 1-tetradecanoyl-sn-glycerol 3-phosphate O-acyltransferase (n-C12:0) (EC 2.3.1.51), no gene assigned.
- ATP + H+ + octanoate + ACP <-> PPi + AMP + Octanoyl-ACP in the cytosol. acyl-[acyl-carrier-protein] synthetase  (n-C8:0) (EC 6.2.1.20), no gene assigned.
- Glycerol-3-phosphate + Tetradecenoyl-ACP <-> ACP + 1-tetradec-7-enoyl-sn-glycerol 3-phosphate in the cytosol. glycerol-3-phosphate acyltransferase (C14:1) (EC 2.3.1.15), no gene assigned.
- Glycerol-3-phosphate + Octadecenoyl-ACP <-> ACP + 1-octadec-11-enoyl-sn-glycerol 3-phosphate in the cytosol. glycerol-3-phosphate acyltransferase (C18:1) (EC 2.3.1.15), no gene assigned.
- H2O + Octadecenoyl-ACP -> H+ + ACP + octadecenoate in the cytosol. fatty-acyl-ACP hydrolase (EC 3.1.2.14), no gene assigned.
- ATP + H+ + octadecenoate + 2-Acyl-sn-glycero-3-phosphoethanolamine octadec-11-enoyl -> PPi + AMP + phosphatidylethanolamine dioctadec-11-enoyl in the cytosol. 2-acyl-glycerophospho-ethanolamine acyltransferase (n-C18:1) (EC 2.3.1.40), no gene assigned.
- ATP + H+ + octadecenoate + 2-Acyl-sn-glycero-3-phosphoglycerol octadec-11-enoyl -> PPi + AMP + Phosphatidylglycerol dioctadec-11-enoyl in the cytosol. 2-acyl-glycerophospho-glycerol acyltransferase (n-C18:1) (EC 2.3.1.40), no gene assigned.
- 2 S-Adenosyl-L-methionine + Phosphatidylglycerol dioctadec-11-enoyl -> 2 S-Adenosyl-homocysteine + 2 H+ + cyclopropane phosphatidylglycerol dioctadec-11,12-cyclo-anoyl in the cytosol. cyclopropane fatty acid synthase (Phosphatidylglycerol, n-C18:0) (EC 2.1.1.79), no gene assigned.
- ATP + CoA + H+ + octadecenoate -> PPi + AMP + Octadecenoyl-CoA in the cytosol. fatty-acid-CoA ligase (octadecenoate transport via vectoral Co-A coupling) (EC 6.2.1.3), no gene assigned.
- H2O + Hexadecenoyl-ACP -> H+ + ACP + hexadecenoate in the cytosol. fatty-acyl-ACP hydrolase (EC 3.1.2.14), no gene assigned.
- ATP + H+ + hexadecenoate + 2-Acyl-sn-glycero-3-phosphoethanolamine hexadec-9-enoyl -> PPi + AMP + phosphatidylethanolamine dihexadec-9enoyl in the cytosol. 2-acyl-glycerophospho-ethanolamine acyltransferase (n-C16:1) (EC 2.3.1.40), no gene assigned.
- ATP + H+ + hexadecenoate + 2-Acyl-sn-glycero-3-phosphoglycerol hexadec-9-enoyl -> PPi + AMP + Phosphatidylglycerol dihexadec-9-enoyl in the cytosol. 2-acyl-glycerophospho-glycerol acyltransferase (n-C16:1) (EC 2.3.1.40), no gene assigned.
- 2 S-Adenosyl-L-methionine + Phosphatidylglycerol dihexadec-9-enoyl -> 2 S-Adenosyl-homocysteine + 2 H+ + cyclopropane phosphatidylglycerol dihexadec-9,10-cyclo-anoyl in the cytosol. cyclopropane fatty acid synthase (Phosphatidylglycerol, n-C16:0) (EC 2.1.1.79), no gene assigned.
- ATP + CoA + H+ + hexadecenoate -> PPi + AMP + Hexadecenoyl-CoA in the cytosol. fatty-acid-CoA ligase (hexadecenoate transport via vectoral Co-A coupling) (EC 6.2.1.3), no gene assigned.
- Glycerol-3-phosphate + Hexadecenoyl-ACP -> ACP + 1-hexadec-9-enoyl-sn-glycerol 3-phosphate in the cytosol. glycerol-3-phosphate acyltransferase (C16:1) (EC 2.3.1.15), no gene assigned.
- Glycerol-3-phosphate + Palmitoyl-ACP -> ACP + 1-hexadecanoyl-sn-glycerol 3-phosphate in the cytosol. glycerol-3-phosphate acyltransferase (C16:0) (EC 2.3.1.15), no gene assigned.
- Palmitoyl-CoA + 1-hexadecanoyl-sn-glycerol 3-phosphate -> CoA + 1,2-dihexadecanoyl-sn-glycerol 3-phosphate in the cytosol. palmitoyl-1-acylglycerol-3-phosphate O-acyltransferase (EC 2.3.1.51), no gene assigned.
- H2O + Tetradecenoyl-ACP -> H+ + ACP + tetradecenoate in the cytosol. fatty-acyl-ACP hydrolase (EC 3.1.2.14), no gene assigned.
- ATP + H+ + tetradecenoate + 2-Acyl-sn-glycero-3-phosphoethanolamine tetradec-7-enoyl -> PPi + AMP + phosphatidylethanolamine ditetradec-7-enoyl in the cytosol. 2-acyl-glycerophospho-ethanolamine acyltransferase (n-C14:1) (EC 2.3.1.40), no gene assigned.
- ATP + H+ + tetradecenoate + 2-Acyl-sn-glycero-3-phosphoglycerol tetradec-7-enoyl -> PPi + AMP + Phosphatidylglycerol ditetradec-7-enoyl in the cytosol. 2-acyl-glycerophospho-glycerol acyltransferase (n-C14:1) (EC 2.3.1.40), no gene assigned.
- ATP + CoA + H+ + tetradecenoate -> PPi + AMP + Tetradecenoyl-CoA in the cytosol. fatty-acid-CoA ligase (tetradecenoate transport via vectoral Co-A coupling) (EC 6.2.1.3), no gene assigned.
- Myristoyl-CoA + 1-tetradecanoyl-sn-glycerol 3-phosphate -> CoA + 1,2-ditetradecanoyl-sn-glycerol 3-phosphate in the cytosol. myristoyl-1-acylglycerol-3-phosphate O-acyltransferase (EC 2.3.1.51), no gene assigned.
- Glycerol-3-phosphate + Octadecanoyl-ACP -> ACP + 1-octadecanoyl-sn-glycerol 3-phosphate in the cytosol. glycerol-3-phosphate acyltransferase (C18:0) (EC 2.3.1.15), no gene assigned.
- Octadecanoyl-ACP + 1-octadecanoyl-sn-glycerol 3-phosphate -> ACP + 1,2-dioctadecanoyl-sn-glycerol 3-phosphate in the cytosol. 1-octadecanoyl-sn-glycerol 3-phosphate O-acyltransferase (n-C18:0) (EC 2.3.1.51), no gene assigned.
- strcoa + 1-octadecanoyl-sn-glycerol 3-phosphate -> CoA + 1,2-dioctadecanoyl-sn-glycerol 3-phosphate in the cytosol. stearoyl-1-acylglycerol-3-phosphate O-acyltransferase (EC 2.3.1.51), no gene assigned.
- Glycerol-3-phosphate + Palmitoyl-CoA -> CoA + 1-hexadecanoyl-sn-glycerol 3-phosphate in the cytosol. palmitoyl-glycerol-3-phosphate O-acyltransferase (EC 2.3.1.15), no gene assigned.
- Glycerol-3-phosphate + fa11coa -> CoA + 1-isoheptadecanoyl-sn-glycerol 3-phosphate in the cytosol. isoheptadecanoyl-glycerol-3-phosphate O-acyltransferase (EC 2.3.1.15), no gene assigned.
- fa11coa + 1-isoheptadecanoyl-sn-glycerol 3-phosphate -> CoA + 1,2-diisoheptadecanoyl-sn-glycerol 3-phosphate in the cytosol. isoheptadecanoyl-1-acylglycerol-3-phosphate O-acyltransferase (EC 2.3.1.51), no gene assigned.
- Glycerol-3-phosphate + fa12coa -> CoA + 1-anteisoheptadecanoyl-sn-glycerol 3-phosphate in the cytosol. anteisoheptadecanoyl-glycerol-3-phosphate O-acyltransferase (EC 2.3.1.15), no gene assigned.
- fa12coa + 1-anteisoheptadecanoyl-sn-glycerol 3-phosphate -> CoA + 1,2-dianteisoheptadecanoyl-sn-glycerol 3-phosphate in the cytosol. anteisoheptadecanoyl-1-acylglycerol-3-phosphate O-acyltransferase (EC 2.3.1.51), no gene assigned.
- Glycerol-3-phosphate + fa1coa -> CoA + 1-isotetradecanoyl-sn-glycerol 3-phosphate in the cytosol. isotetradecanoyl-glycerol-3-phosphate O-acyltransferase (EC 2.3.1.15), no gene assigned.
- fa1coa + 1-isotetradecanoyl-sn-glycerol 3-phosphate -> CoA + 1,2-diisotetradecanoyl-sn-glycerol 3-phosphate in the cytosol. isotetradecanoyl-1-acylglycerol-3-phosphate O-acyltransferase (EC 2.3.1.51), no gene assigned.
- Glycerol-3-phosphate + fa3coa -> CoA + 1-isopentadecanoyl-sn-glycerol 3-phosphate in the cytosol. isopentadecanoyl-glycerol-3-phosphate O-acyltransferase (EC 2.3.1.15), no gene assigned.
- fa3coa + 1-isopentadecanoyl-sn-glycerol 3-phosphate -> CoA + 1,2-diisopentadecanoyl-sn-glycerol 3-phosphate in the cytosol. isopentadecanoyl-1-acylglycerol-3-phosphate O-acyltransferase (EC 2.3.1.51), no gene assigned.
- Glycerol-3-phosphate + fa4coa -> CoA + 1-anteisopentadecanoyl-sn-glycerol 3-phosphate in the cytosol. anteisopentadecanoyl-glycerol-3-phosphate O-acyltransferase (EC 2.3.1.15), no gene assigned.
- fa4coa + 1-anteisopentadecanoyl-sn-glycerol 3-phosphate -> CoA + 1,2-dianteisopentadecanoyl-sn-glycerol 3-phosphate in the cytosol. anteisopentadecanoyl-1-acylglycerol-3-phosphate O-acyltransferase (EC 2.3.1.51), no gene assigned.
- Glycerol-3-phosphate + fa6coa -> CoA + 1-isohexadecanoyl-sn-glycerol 3-phosphate in the cytosol. isohexadecanoyl-glycerol-3-phosphate O-acyltransferase (EC 2.3.1.15), no gene assigned.
- fa6coa + 1-isohexadecanoyl-sn-glycerol 3-phosphate -> CoA + 1,2-diisohexadecanoyl-sn-glycerol 3-phosphate in the cytosol. isohexadecanoyl-1-acylglycerol-3-phosphate O-acyltransferase (EC 2.3.1.51), no gene assigned.
- H2O + Glycerone-phosphate -> Phosphate + H+ + Glycerone in the cytosol. Glycerone phosphate phosphohydrolase (alkaline optimum) (EC 3.1.3.1), no gene assigned.
- 2 S + Dethiobiotin -> BIOT + H2S in the cytosol. Dethiobiotin:sulfur sulfurtransferase (EC 2.8.1.6), no gene assigned.
- ATP + H+ + BIOT + Apo-[acetyl-CoA carboxylase] -> PPi + AMP + Holo-[acetyl-CoA carboxylase] in the cytosol. Biotin:apo-[acetyl-CoA:carbondioxide ligase (ADP-forming)] ligase (EC 6.3.4.15), no gene assigned.
- NADH + Dulcose -> NAD + 3 H+ + Galactose in the cytosol. D-Galactose:NAD+ 1-oxidoreductase (EC 1.1.1.21), no gene assigned.
- beta D-Galactose <-> Galactose in the cytosol. aldose-1-epimerase (EC 5.1.3.3), no gene assigned.
- NADPH + Dulcose -> NADP + 3 H+ + Galactose in the cytosol. D-Galactose:NADP+ 1-oxidoreductase (EC 1.1.1.21), no gene assigned.
- H2O + sn-glycero-3-Phospho-1-inositol -> Glycerol-3-phosphate + L-Inositol in the cytosol. sn-Glycero-3-phospho-1-inositol glycerophosphohydrolase (EC 3.1.4.44, 3.1.4.46), no gene assigned.
- 5-10-Methylenetetrahydrofolate + FADH2 <-> FAD + 5-Methyltetrahydrofolate in the cytosol. 5-Methyltetrahyfrofolate:(acceptor) oxidoreductase (EC 1.5.1.20, 1.7.99.5), no gene assigned.
- H2O + Arylsulfate -> Sulfate + H+ + Phenol in the cytosol. Phenol sulfate sulfohydrolase (EC 3.1.6.1), no gene assigned.
- H2O + ATP + GTP + Sulfate -> Phosphate + PPi + GDP + APS in the cytosol. Sulfate adenyltransferase (EC 2.7.7.4), no gene assigned.
- H2O + S-Ribosylhomocysteine -> D-Ribose + Homocysteine in the cytosol. S-(5-deoxy-D-ribos-5-yl)-L-homocysteine homocysteine-lyase (EC 4.4.1.21), no gene assigned.
- Citrate <-> Isocitrate in the cytosol. citrate hydro-lyase (EC 4.2.1.3), no gene assigned.
- H2O + Lactose-6-phosphate -> Phosphate + H+ + LACT in the cytosol. Lactose 6-phosphate galactohydrolase (EC 3.2.1.23), no gene assigned.
- H2O + LACT -> D-Glucose + Galactose in the cytosol. Lactose galactohydrolase (EC 3.2.1.108, 3.2.1.23), no gene assigned.
- Maltose + Maltohexaose <-> D-Glucose + Maltoheptaose in the cytosol. Amylomaltase (maltohexaose) (EC 2.4.1.25), no gene assigned.
- ATP + D-Glucose -> ADP + beta-D-Glucose 6-phosphate in the cytosol. Glucokinase (EC 2.7.1.2), no gene assigned.
- H2O + alpha-Methyl-D-glucoside <-> D-Glucose + Methanol in the cytosol. beta-glucosidase (methyl-alpha-D-glucoside) (EC 3.2.1.21), no gene assigned.
- H2O + beta-Methylglucoside <-> D-Glucose + Methanol in the cytosol. beta-glucosidase (EC 3.2.1.21), no gene assigned.
- H2O + Protein glutamate methyl ester <-> H+ + Methanol + Protein glutamate in the cytosol. Protein-L-glutamate-O4-methyl-ester acylhydrolase (EC 3.1.1.61), no gene assigned.
- S-Adenosyl-L-methionine + Protein glutamate -> S-Adenosyl-homocysteine + Protein glutamate methyl ester in the cytosol. S-Adenosyl-L-methionine:protein-L-glutamate O-methyltransferase (EC 2.1.1.80), no gene assigned.
- Phosphate + N-D-Ribosylpyrimidine <-> Pyrimidine + Ribose 1-phosphate in the cytosol. Pyrimidine-nucleoside:orthophosphate alpha-D-ribosyltransferase (EC 2.4.2.2), no gene assigned.
- Phosphate + H+ + Nebularine <-> Purine + Ribose 1-phosphate in the cytosol. Purine nucleoside:orthophosphate ribosyltransferase (EC 2.4.2.1), no gene assigned.
- NADPH + H+ + 5-Dehydroshikimate -> NADP + Shikimate in the cytosol. Shikimate:NADP+ 5-oxidoreductase (EC 1.1.1.25), no gene assigned.
- Succinate + Cystathionine <-> L-Cysteine + O-Succinyl-L-homoserine in the cytosol. O-Succinyl-L-homoserine succinate-lyase (adding cysteine) (EC 2.5.1.48, 4.2.99.9), no gene assigned.
- NADH + H+ + 2-Oxopropanal -> NAD + Lactaldehyde in the cytosol. Lactaldehyde:NAD+ 1-oxidoreductase (EC 1.1.1.21), no gene assigned.
- NADPH + H+ + Lactaldehyde -> NADP + 1,2-Propanediol in the cytosol. Propane-1,2-diol:NAD+ 1-oxidoreductase (EC 1.1.1.21), no gene assigned.
- H2O + D-O-Phosphoserine -> Phosphate + H+ + D-Serine in the cytosol. D-O-Phosphoserine phosphohydrolase (EC 3.1.3.3), no gene assigned.
- dTDPglucose <-> dTDP-galactose in the cytosol. dTDPglucose 4-epimerase (EC 5.1.3.2), no gene assigned.
- 2-Oxo-3-hydroxyisovalerate -> ALCTT in the cytosol. 2-Acetolactate methylmutase (EC 5.4.99.3, 1.1.1.86), no gene assigned.
- H2O + 3'-Ribonucleotide -> Phosphate + H+ + Ribonucleoside in the cytosol. 3'-Ribonucleotide phosphohydrolase (EC 3.1.3.6), no gene assigned.
- (2R,3S)-2,3-Dimethylmalate <-> H2O + Dimethylmaleic acid in the cytosol. (2R,3S)-2,3-dimethylmalate hydro-lyase (dimethylmaleate-forming) (EC 4.2.1.85), no gene assigned.
- H2O + 2',3'-Cyclic nucleotide -> Nucleoside 3'-phosphate in the cytosol. Nucleoside-2',3'-cyclic-phosphate 3'-nucleotidohydrolase (EC 3.1.4.16), no gene assigned.
- H2O + Galactosylglycerol -> Glycerol + Galactose in the cytosol. Galactosylglycerol galactohydrolase (EC 3.2.1.23), no gene assigned.
- NAD + (S,S)-2,3-Butanediol <-> NADH + H+ + (S)-Acetoin in the cytosol. (S,S)-Butane-2,3-diol:NAD+ oxidoreductase (EC 1.1.1.76), no gene assigned.
- H2O + Digalactosylceramide -> Galactose + Cerebroside in the cytosol. Digalactosylceramide galactohydrolase (EC 3.2.1.22), no gene assigned.
- H2O + N-Acetylmuramoyl-Ala <-> L-Alanine + N-Acetyl-D-muramoate in the cytosol. N-Acetylmuramoyl-Ala amidohydrolase (EC 3.5.1.28), no gene assigned.
- H2O + N-Acetylmuramoyl-Ala <-> L-Alanine + N-Acetylmuramate in the cytosol. N-Acetylmuramoyl-Ala amidohydrolase (EC 3.5.1.28), no gene assigned.
- Succinylbenzoyl-CoA -> CoA + 1-4-Dihydroxy-2-naphthoate in the cytosol. O-Succinylbenzoyl-CoA 1,4-dihydroxy-2-naphthoate-lyase (EC 4.1.3.36), no gene assigned.
- H2O + Globoside -> N-Acetyl-D-chondrosamine + Trihexosylceramide in the cytosol. Trihexosylceramide N-acetylhexosaminohydrolase (EC 3.2.1.52), no gene assigned.
- 3-Phospho-D-erythronate <-> H2O + Phosphoenol-4-deoxy-3-tetrulosonate in the cytosol. 3-Phospho-D-erythronate hydro-lyase (EC 4.2.1.11), no gene assigned.
- NADP + Phosphate + L-Glutamate1-semialdehyde <-> NADPH + L-Glutamyl 1-phosphate in the cytosol. (S)-4-Amino-5-oxopentanoate:NADP+ 5-oxidoreductase (EC 1.2.1.41), no gene assigned.
- NADH + H+ + Androstanolone -> NAD + Androstan-3alpha,17beta-diol in the cytosol. Androstan-3alpha,17beta-diol:NAD+ oxidoreductase (EC 1.1.1.53), no gene assigned.
- H2O + Glycodeoxycholate <-> Glycine + Deoxycholate in the cytosol. Glycodeoxycholate amidohydrolase (EC 3.5.1.24), no gene assigned.
- H2O + L-Prolinylglycine <-> Glycine + L-Proline in the cytosol. aminopeptidase (pro-gly) (EC 3.4.11.2), no gene assigned.
- L-Proline + Ubiquinone-8 -> H+ + 1-Pyrroline-5-carboxylate + Ubiquinol-8 in the cytosol. proline oxidase (EC 1.5.1.2), no gene assigned.
- H2O + Taurodeoxycholate <-> Taurine + Deoxycholate in the cytosol. Taurodeoxycholate amidohydrolase (EC 3.5.1.24), no gene assigned.
- H2O + ATP + Selenomethionine <-> Phosphate + PPi + Se-Adenosylselenomethionine in the cytosol. ATP:L-methione S-adenosyltransferase (EC 2.5.1.6), no gene assigned.
- NADPH + H+ + GDP-4-oxo-L-rhamnose -> NADP + GDP-L-rhamnose in the cytosol. dTDP-6-deoxy-L-mannose:NADP+ 4-oxidoreductase (EC 1.1.1.133), no gene assigned.
- NAD + 5beta-Cholestane-3alpha,7alpha,26-triol <-> NADH + H+ + 3alpha,7alpha-Dihydroxy-5beta-cholestan-26-al in the cytosol. rxn03282 (EC 1.1.1.1), no gene assigned.
- ATP + NH3 + Undecaprenyl-diphospho-N-acetylmuramoyl--N-acetylglucosamine-L-ala-D-glu-meso-2-6-diaminopimeloyl-D-ala-D-ala -> ADP + Phosphate + H+ + Undecaprenyl-diphospho-N-acetylmuramoyl-(N-acetylglucosamine)-L-alanyl-D-glutaminyl-meso-2,6-diaminopimeloyl-D-alanyl-D-alanine in the cytosol. Undecaprenyl-diphospho-N-acetylmuramoyl-(N-acetylglucosamine)- (EC 6.3.1.2), no gene assigned.
- H2O + GA1 -> Galactose + GA2 in the cytosol. Gal-beta1->3GalNAc-beta1->4Gal-beta1->4Glc-beta1->1'Cer (EC 3.2.1.23), no gene assigned.
- H2O + GA2 -> N-Acetyl-D-chondrosamine + LacCer in the cytosol. beta-D-Galactosyl-1,4-beta-D-glucosylceramide (EC 3.2.1.52), no gene assigned.
- trans-3-Chloro-2-propene-1-ol -> 2 H+ + 3-Chloroallyl aldehyde in the cytosol. rxn03548 (EC 1.1.1.1), no gene assigned.
- cis-3-Chloro-2-propene-1-ol -> 2 H+ + 3-Chloroallyl aldehyde in the cytosol. rxn03549 (EC 1.1.1.1), no gene assigned.
- H2O + 2-Hydroxy-5-methyl-cis,cis-muconic semialdehyde -> Formate + H+ + 2-Oxohex-trans-4-enoate in the cytosol. 2-Hydroxy-5-methyl-cis,cis-muconic semialdehyde formylhydrolase (EC 3.7.1.9), no gene assigned.
- H2O + Formyl-L-methionyl peptide <-> Formate + H+ + Methionyl peptide in the cytosol. Formyl-L-methionyl peptide amidohydrolase (EC 3.5.1.88), no gene assigned.
- Isopentenyldiphosphate + all-trans-Hexaprenyl diphosphate -> PPi + all-trans-Heptaprenyl diphosphate in the cytosol. trans-hexaprenyltranstransferase (EC 2.5.1.30), no gene assigned.
- Isopentenyldiphosphate + all-trans-Heptaprenyl diphosphate -> PPi + Farnesylfarnesylgeraniol in the cytosol. rxn12008 (EC 2.5.1.-), no gene assigned.
- Isopentenyldiphosphate + Farnesylfarnesylgeraniol -> PPi + Solanesyl diphosphate in the cytosol. (E)-octaprenyl-diphosphate:isopentenyl-diphosphate (EC 2.5.1.11), no gene assigned.
- Isopentenyldiphosphate + Solanesyl diphosphate -> PPi + all trans Decaprenyl diphosphate in the cytosol. (E)-nonaprenyl-diphosphate:isopentenyl-diphosphatenonaprenyltranstransferase (EC 2.5.1.-), no gene assigned.
- Isopentenyldiphosphate + all trans Decaprenyl diphosphate -> PPi + Bactoprenyl diphosphate in the cytosol. di-trans,poly-cis-decaprenyl-diphosphate:isopentenyl-diphosphate (EC 2.5.1.31), no gene assigned.
- Undecaprenyl-diphospho-N-acetylmuramoyl--N-acetylglucosamine-L-ala-D-glu-meso-2-6-diaminopimeloyl-D-ala-D-ala + two linked disacharide pentapeptide murein units (uncrosslinked, middle of chain) <-> Bactoprenyl diphosphate + three linked disacharide pentapeptide murein units (uncrosslinked, middle of chain) in the cytosol. murein polymerizing transglycosylase 2 (three linked units), no gene assigned.
- three linked disacharide pentapeptide murein units (uncrosslinked, middle of chain) <-> 2 D-Alanine + three disacharide linked murein units (pentapeptide crosslinked tetrapeptide (A2pm->D-ala) tetrapeptide corsslinked tetrapeptide (A2pm->D-ala)) (middle of chain) in the cytosol. murein crosslinking transpeptidase 1A:(A2pm->D-ala) (periplasm), no gene assigned.
- H2O + two disacharide linked murein units, pentapeptide crosslinked tetrapeptide (A2pm->D-ala) (middle of chain) <-> D-Alanine + two disacharide linked murein units, tetrapeptide corsslinked tetrapeptide (A2pm->D-ala) (middle of chain) in the cytosol. murein D,D-carboxypeptidase (murein5px4p) (periplasm) (EC 3.4.16.4), no gene assigned.
- H2O + three disacharide linked murein units (pentapeptide crosslinked tetrapeptide (A2pm->D-ala) tetrapeptide corsslinked tetrapeptide (A2pm->D-ala)) (middle of chain) <-> D-Alanine + three disacharide linked murein units (tetrapeptide crosslinked tetrapeptide (A2pm->D-ala) & tetrapeptide corsslinked tetrapeptide (A2pm->D-ala)) (middle of chain) in the cytosol. murein D,D-carboxypeptidase (murein5px4px4p) (periplasm) (EC 3.4.16.4), no gene assigned.
- H2O + two linked disacharide pentapeptide murein units (uncrosslinked, middle of chain) <-> D-Alanine + two linked disacharide pentapeptide and tetrapeptide murein units (uncrosslinked, middle of chain) in the cytosol. murein D,D-carboxypeptidase (murein5p5p) (periplasm) (EC 3.4.16.4), no gene assigned.
- H2O + two linked disacharide pentapeptide and tetrapeptide murein units (uncrosslinked, middle of chain) <-> D-Alanine + two linked disacharide tetrapeptide murein units (uncrosslinked, middle of chain) in the cytosol. murein D,D-carboxypeptidase (murein5p4p) (periplasm) (EC 3.4.16.4), no gene assigned.
- H2O + two linked disacharide pentapeptide and tripeptide murein units (uncrosslinked, middle of chain) <-> D-Alanine + two linked disacharide tetrapeptide and tripeptide murein units (uncrosslinked, middle of chain) in the cytosol. murein D,D-carboxypeptidase (murein5p3p) (periplasm) (EC 3.4.16.4), no gene assigned.
- H2O + two linked disacharide tetrapeptide murein units (uncrosslinked, middle of chain) <-> D-Alanine + two linked disacharide tetrapeptide and tripeptide murein units (uncrosslinked, middle of chain) in the cytosol. murein L,D-carboxypeptidase (murein4p4p) (periplasm) (EC 3.4.17.13), no gene assigned.
- H2O + two linked disacharide tetrapeptide and tripeptide murein units (uncrosslinked, middle of chain) <-> D-Alanine + two linked disacharide tripeptide murein units (uncrosslinked, middle of chain) in the cytosol. murein L,D-carboxypeptidase (murein4p3p) (periplasm) (EC 3.4.17.13), no gene assigned.
- 45 ATP + 45 D-Alanine + Prenol-45n teichoic acid -> 45 PPi + 45 AMP + Prenol-45n teichoic acid-alanine substituted in the cytosol. D-alanine-poly(phosphoribitol) ligase (EC 6.1.1.13), no gene assigned.
- H2O + two disacharide linked murein units, pentapeptide crosslinked tetrapeptide (A2pm->D-ala) (middle of chain) <-> two linked disacharide pentapeptide and tetrapeptide murein units (uncrosslinked, middle of chain) in the cytosol. murein D,D-endopeptidase (murein5px4p) (periplasm), no gene assigned.
- NADPH + H+ + GDP-4-keto-6-L-deoxygalactose -> NADP + GDP-L-fucose in the cytosol. rxn04866 (EC 1.1.1.271), no gene assigned.
- NADH + H+ + L-Sorbose -> NAD + L-Iditol in the cytosol. L-iditol:NAD+ 2-oxidoreductase (EC 1.1.1.14), no gene assigned.
- H2O + 5'-Ribonucleotide -> Phosphate + H+ + Ribonucleoside in the cytosol. 5'-ribonucleotide phosphohydrolase (EC 3.1.3.5), no gene assigned.
- NADPH + H+ + L-Sorbose -> NADP + Sorbitol in the cytosol. D-glucitol:NADP+ oxidoreductase (EC 1.1.1.289), no gene assigned.
- ATP + CoA + H+ + fa1 -> PPi + AMP + fa1coa in the cytosol. FACOAL140(ISO) (EC 6.2.1.3), no gene assigned.
- ATP + CoA + H+ + fa4 -> PPi + AMP + fa4coa in the cytosol. FACOAL150(anteiso) (EC 6.2.1.3), no gene assigned.
- ATP + CoA + H+ + fa3 -> PPi + AMP + fa3coa in the cytosol. FACOAL150(ISO) (EC 6.2.1.3), no gene assigned.
- ATP + CoA + H+ + fa6 -> PPi + AMP + fa6coa in the cytosol. FACOAL160(ISO) (EC 6.2.1.3), no gene assigned.
- ATP + CoA + H+ + fa12 -> PPi + AMP + fa12coa in the cytosol. FACOAL170(anteiso) (EC 6.2.1.3), no gene assigned.
- ATP + CoA + H+ + fa11 -> PPi + AMP + fa11coa in the cytosol. FACOAL170(ISO) (EC 6.2.1.3), no gene assigned.
- H2S2O3 + O-Acetyl-L-serine + trdrd -> Acetate + Sulfite + L-Cysteine + trdox in the cytosol. cysteine synthase (Thiosulfate) (EC 4.2.99.8, 2.5.1.47, 2.5.1.49), no gene assigned.
- Selenocysteine + O-Acetylhomoserine <-> Acetate + H+ + Selenocystathionine in the cytosol. O-Acetylhomoserine succinate-lyase (adding cysteine) (EC 2.5.1.48), no gene assigned.
- H2O + Selenocystathionine <-> NH3 + 2-Oxobutyrate + Selenocysteine in the cytosol. Selenocystathionine Lysteine-lyase (deaminating) (EC 4.4.1.1), no gene assigned.
- H2O2 + 2 Cl- + 2 RH <-> 2 H2O + 2 RCl in the cytosol. Chloride:hydrogen-peroxide oxidoreductase (EC 1.11.1.10), no gene assigned.
- H2O + Dinucleotide -> 2 Mononucleotide in the cytosol. Dinucleotide nucleotidohydrolase (EC 3.6.1.9), no gene assigned.
- NADH + NH3 + 2-Oxo acid -> H2O + NAD + alpha-Amino acid in the cytosol. rxn05778 (EC 1.4.1.1, 1.4.1.2, 1.4.1.3, 1.4.1.4, 1.4.1.5, 1.4.1.7, 1.4.1.8, 1.4.1.9, 1.4.1.10, 1.4.1.12, 1.4.1.15, 1.4.1.19, 1.4.1.20), no gene assigned.
- NADPH + NH3 + 2-Oxo acid -> H2O + NADP + alpha-Amino acid in the cytosol. rxn05779 (EC 1.4.1.1, 1.4.1.2, 1.4.1.3, 1.4.1.4, 1.4.1.5, 1.4.1.7, 1.4.1.8, 1.4.1.9, 1.4.1.10, 1.4.1.12, 1.4.1.15, 1.4.1.19, 1.4.1.20), no gene assigned.
- H2O + Acyl-CoA -> CoA + Carboxylic acid + H+ in the cytosol. Acyl-CoA hydrolase (EC 3.1.2.18, 3.1.2.19, 3.1.2.20), no gene assigned.
- NADH + H+ + Ketone -> NAD + Secondary alcohol in the cytosol. Secondary_alcohol:NAD+ oxidoreductase (EC 1.1.1.1), no gene assigned.
- H2O + Phosphate monoester -> Phosphate + Alcohol + H+ in the cytosol. Orthophosphoric-monoester phosphohydrolase (alkaline optimum) (EC 3.1.3.1, 3.1.3.2), no gene assigned.
- 2 S-Adenosyl-L-methionine + S + Dethiobiotin -> 2 L-Methionine + BIOT + 2 5'-Deoxyadenosine in the cytosol. Dethiobiotin:sulfur sulfurtransferase (EC 2.8.1.6), no gene assigned.
- S-Adenosyl-L-methionine + Dihydroflavodoxin + [Formate C-acetyltransferase]-glycine <-> L-Methionine + 5'-Deoxyadenosine + Flavodoxin semiquinone + [Formate C-acetyltransferase]-glycin-2-yl radical in the cytosol. Formate acetyltransferase-glycine (EC 1.97.1.4), no gene assigned.
- 2 NADH + H+ + L-Histidine -> H2O + 2 NAD + L-Histidinal in the cytosol. L-Histidinal:NAD+ oxidoreductase (EC 1.1.1.23), no gene assigned.
- H2O + Triglyceride -> Carboxylic acid + H+ + 1,2-Diacyl-sn-glycerol in the cytosol. triacylglycerol acylhydrolase (EC 3.1.1.3, 3.1.1.34, 3.1.1.79), no gene assigned.
- H2O + 1,2-Diacyl-sn-glycerol -> Carboxylic acid + H+ + 2-Glyceride in the cytosol. 1,2-Diacyl-sn-glycerol acylhydrolase (EC 3.1.1.3), no gene assigned.
- NADH + H+ + trans-2,3-Dehydroacyl-[acyl-carrier protein] -> NAD + Acyl-[acyl-carrier protein] in the cytosol. acyl-[acyl-carrier-protein]:NAD+ oxidoreductase (EC 1.3.1.9), no gene assigned.
- NADH + H+ + Q -> NAD + QH2 in the cytosol. NADH:ubiquinone oxidoreductase (EC 1.6.5.3), no gene assigned.
- H2O + Protein glutamine -> NH3 + Protein glutamate in the cytosol. Protein glutamine amidohydrolase (EC 3.5.1.44), no gene assigned.
- S-Adenosyl-L-methionine + DNA adenine -> S-Adenosyl-homocysteine + H+ + DNA 6-methylaminopurine in the cytosol. rxn06285 (EC 2.1.1.72), no gene assigned.
- tRNA uridine -> tRNA pseudouridine in the cytosol. tRNA-uridine uracilmutase (EC 5.4.99.12), no gene assigned.
- H2O + alpha-L-Fucoside -> Alcohol + L-Fucose in the cytosol. alpha-L-fucoside fucohydrolase (EC 3.2.1.51), no gene assigned.
- (R)-3-Hydroxyacyl-CoA <-> H2O + cis-2,3-Dehydroacyl-CoA in the cytosol. (3R)-3-Hydroxyacyl-CoA hydro-lyase (EC 4.2.1.17), no gene assigned.